Nucleotide interconversion in Clostridium massilioamazoniensis ND2
Subsystem of AGORA2 Clostridium massilioamazoniensis ND2, a genome-scale metabolic model of Clostridium massilioamazoniensis ND2, version 2.01. It holds 44 reactions and 27 genes.

reaction | equation | compartment | EC | gene rule | PMID
Adenylate Kinase | AMP + ATP <-> 2 ADP | cytosol | 2.7.4.3 | Clostridium_massilioamazoniensis_ND2.RAST.CDS.3050 | -
Adenylate Cyclase | ATP -> 3,5-cyclic AMP(1-) + Diphosphate | cytosol | 4.6.1.1 | Clostridium_massilioamazoniensis_ND2.RAST.CDS.1559 or Clostridium_massilioamazoniensis_ND2.RAST.CDS.1559 | -
ADPribose Diphosphatase | ADPribose + Water -> AMP + 2 proton + alpha-D-Ribose 5-phosphate | cytosol | 3.6.1.13 | Clostridium_massilioamazoniensis_ND2.RAST.CDS.912 | -
Adenylosuccinate Synthase | L-aspartate + GTP + IMP -> N6-(1,2-Dicarboxyethyl)-AMP + GDP + 2 proton + hydrogenphosphate | cytosol | 6.3.4.4 | Clostridium_massilioamazoniensis_ND2.RAST.CDS.3371 | -
3, 5-Bisphosphate Nucleotidase | Water + adenosine 3,5-bismonophosphate(4-) -> AMP + hydrogenphosphate | cytosol | 3.1.3.7, 3.1.3.97 | - | -
ATPcytidine 5-Phosphotransferase | ATP + Cytidine -> ADP + CMP + proton | cytosol | 2.7.1.213, 2.7.1.48 | Clostridium_massilioamazoniensis_ND2.RAST.CDS.2380 or (Clostridium_massilioamazoniensis_ND2.RAST.CDS.1524 or Clostridium_massilioamazoniensis_ND2.RAST.CDS.1587) | -
cytidine kinase (GTP) | Cytidine + GTP -> CMP + GDP + proton | cytosol | 2.7.1.213, 2.7.1.48 | Clostridium_massilioamazoniensis_ND2.RAST.CDS.2380 or (Clostridium_massilioamazoniensis_ND2.RAST.CDS.1587 or Clostridium_massilioamazoniensis_ND2.RAST.CDS.1524) | -
ITPcytidine 5-phosphotransferase | Cytidine + ITP(3-) -> CMP + proton + IDP(3-) | cytosol | 2.7.4.14 | Clostridium_massilioamazoniensis_ND2.RAST.CDS.2070 | -
Cytidylate Kinase (CMP) | ATP + CMP <-> ADP + CDP | cytosol | 2.7.4.14, 2.7.4.25 | Clostridium_massilioamazoniensis_ND2.RAST.CDS.2070 | -
Ribonucleoside-Diphosphate Reductase (CDP) | CDP + Reduced thioredoxin -> dCDP + Water + Oxidized thioredoxin | cytosol | 1.17.4.1 | Clostridium_massilioamazoniensis_ND2.RAST.CDS.3026 or Clostridium_massilioamazoniensis_ND2.RAST.CDS.3027 | -
Cytidylate Kinase (dCMP) | ATP + dCMP <-> ADP + dCDP | cytosol | 2.7.4.13, 2.7.4.14, 2.7.4.25 | Clostridium_massilioamazoniensis_ND2.RAST.CDS.2070 | -
Deoxyguanylate Kinase (dGMP:ATP) | ATP + dGMP <-> ADP + dGDP | cytosol | 2.7.4.12, 2.7.4.13, 2.7.4.8 | Clostridium_massilioamazoniensis_ND2.RAST.CDS.2357 or Clostridium_massilioamazoniensis_ND2.RAST.CDS.3117 | -
Deoxyuridine Kinase (ATP:Deoxyuridine) | ATP + Deoxyuridine -> ADP + dUMP + proton | cytosol | 2.7.1.145, 2.7.1.21 | Clostridium_massilioamazoniensis_ND2.RAST.CDS.2863 | -
Deoxyuridine Phosphorylase | Deoxyuridine + hydrogenphosphate <-> 2-Deoxy-D-ribose 1-phosphate + uracil | cytosol | 2.4.2.1, 2.4.2.2, 2.4.2.3, 2.4.2.4 | (Clostridium_massilioamazoniensis_ND2.RAST.CDS.2155 or Clostridium_massilioamazoniensis_ND2.RAST.CDS.3163 or Clostridium_massilioamazoniensis_ND2.RAST.CDS.2467) or Clostridium_massilioamazoniensis_ND2.RAST.CDS.2399 | -
hypoxanthine dehydrogenase | Water + Hypoxanthine + Nicotinamide adenine dinucleotide -> proton + Nicotinamide adenine dinucleotide - reduced + Xanthine | cytosol | 1.17.1.4 | (Clostridium_massilioamazoniensis_ND2.RAST.CDS.380 or Clostridium_massilioamazoniensis_ND2.RAST.CDS.377) or Clostridium_massilioamazoniensis_ND2.RAST.CDS.381 or Clostridium_massilioamazoniensis_ND2.RAST.CDS.382 | -
Purine-Nucleoside Phosphorylase (Xanthosine) | hydrogenphosphate + xanthosine <-> alpha-D-Ribose 1-phosphate + Xanthine | cytosol | 2.4.2.-, 2.4.2.1 | Clostridium_massilioamazoniensis_ND2.RAST.CDS.3163 or Clostridium_massilioamazoniensis_ND2.RAST.CDS.2155 or Clostridium_massilioamazoniensis_ND2.RAST.CDS.2467 | -
Purine-Nucleoside Phosphorylase (Adenosine) | Adenosine + hydrogenphosphate <-> Adenine + alpha-D-Ribose 1-phosphate | cytosol | 2.4.2.1 | Clostridium_massilioamazoniensis_ND2.RAST.CDS.2467 or Clostridium_massilioamazoniensis_ND2.RAST.CDS.2155 or Clostridium_massilioamazoniensis_ND2.RAST.CDS.3163 | -
IMP Dehydrogenase | Water + IMP + Nicotinamide adenine dinucleotide -> proton + Nicotinamide adenine dinucleotide - reduced + Xanthosine 5-phosphate | cytosol | 1.1.1.205 | Clostridium_massilioamazoniensis_ND2.RAST.CDS.2940 | -
GMP Synthase | ATP + L-glutamine + Water + Xanthosine 5-phosphate -> AMP + L-glutamate + GMP + 2 proton + Diphosphate | cytosol | 6.3.5.2 | - | -
Guanylate Kinase (GMP:ATP) | ATP + GMP <-> ADP + GDP | cytosol | 2.7.4.8 | Clostridium_massilioamazoniensis_ND2.RAST.CDS.3117 or Clostridium_massilioamazoniensis_ND2.RAST.CDS.2357 | -
guanylate kinase (GMPdATP) | dATP + GMP <-> dADP + GDP | cytosol | 2.7.4.8 | Clostridium_massilioamazoniensis_ND2.RAST.CDS.3117 or Clostridium_massilioamazoniensis_ND2.RAST.CDS.2357 | -
ATP:AMP Phosphotransferase Ec:2.7.4.11 | ATP + dAMP(2-) <-> ADP + dADP | cytosol | 2.7.4.11 | Clostridium_massilioamazoniensis_ND2.RAST.CDS.3050 | -
5-Nucleotidase (GMP) | GMP + Water -> Guanosine + hydrogenphosphate | cytosol | 3.1.3.5 | Clostridium_massilioamazoniensis_ND2.RAST.CDS.2571 | -
5-Nucleotidase (XMP) | Water + Xanthosine 5-phosphate -> hydrogenphosphate + xanthosine | cytosol | 3.1.3.5 | Clostridium_massilioamazoniensis_ND2.RAST.CDS.2571 | -
Nucleoside-Diphosphate Kinase (ATP:GDP) | ATP + GDP <-> ADP + GTP | cytosol | 2.7.4.6 | - | -
Nucleoside-Diphosphate Kinase (ATP:UDP) | ATP + UDP <-> ADP + UTP | cytosol | 2.7.4.6 | - | -
UTPcytidine 5-phosphotransferase | Cytidine + UTP -> CMP + proton + UDP | cytosol | 2.7.1.48 | Clostridium_massilioamazoniensis_ND2.RAST.CDS.2380 or (Clostridium_massilioamazoniensis_ND2.RAST.CDS.1587 or Clostridium_massilioamazoniensis_ND2.RAST.CDS.1524) | -
ribonucleoside-triphosphate reductase (UTP) | Reduced thioredoxin + UTP -> dUTP + Water + Oxidized thioredoxin | cytosol | 1.17.4.2 | Clostridium_massilioamazoniensis_ND2.RAST.CDS.1444 or Clostridium_massilioamazoniensis_ND2.RAST.CDS.3182 | -
5-Nucleotidase (dAMP) | dAMP(2-) + Water -> 2-deoxyadenosine + hydrogenphosphate | cytosol | 3.1.3.5, 3.1.3.89 | Clostridium_massilioamazoniensis_ND2.RAST.CDS.2571 | -
Deoxyadenosine Deaminase | 2-deoxyadenosine + Water + proton -> Deoxyinosine + Ammonium | cytosol | 3.5.4.4 | Clostridium_massilioamazoniensis_ND2.RAST.CDS.3181 | -
5-Nucleotidase (AMP) | AMP + Water -> Adenosine + hydrogenphosphate | cytosol | 3.1.3.5 | Clostridium_massilioamazoniensis_ND2.RAST.CDS.2571 | -
5-Nucleotidase (dGMP) | dGMP + Water -> Deoxyguanosine + hydrogenphosphate | cytosol | 3.1.3.5, 3.1.3.89 | Clostridium_massilioamazoniensis_ND2.RAST.CDS.2571 | -
Ribonucleoside-Diphosphate Reductase (ADP) | ADP + Reduced thioredoxin -> dADP + Water + Oxidized thioredoxin | cytosol | 1.17.4.1 | Clostridium_massilioamazoniensis_ND2.RAST.CDS.3026 or Clostridium_massilioamazoniensis_ND2.RAST.CDS.3027 | -
Ribonucleoside-Diphosphate Reductase (GDP) | GDP + Reduced thioredoxin -> dGDP + Water + Oxidized thioredoxin | cytosol | 1.17.4.1 | Clostridium_massilioamazoniensis_ND2.RAST.CDS.3026 or Clostridium_massilioamazoniensis_ND2.RAST.CDS.3027 | -
Ribonucleoside-Diphosphate Reductase (UDP) | Reduced thioredoxin + UDP -> dUDP + Water + Oxidized thioredoxin | cytosol | 1.17.4.1 | Clostridium_massilioamazoniensis_ND2.RAST.CDS.3026 or Clostridium_massilioamazoniensis_ND2.RAST.CDS.3027 | -
ribonucleoside-triphosphate reductase (ATP) | ATP + Reduced thioredoxin -> dATP + Water + Oxidized thioredoxin | cytosol | 1.17.4.2 | Clostridium_massilioamazoniensis_ND2.RAST.CDS.1444 or Clostridium_massilioamazoniensis_ND2.RAST.CDS.3182 | -
ribonucleoside-triphosphate reductase (GTP) | GTP + Reduced thioredoxin -> dGTP + Water + Oxidized thioredoxin | cytosol | 1.17.4.2 | Clostridium_massilioamazoniensis_ND2.RAST.CDS.1444 or Clostridium_massilioamazoniensis_ND2.RAST.CDS.3182 | -
Nucleoside triphosphate tripolyhydrolase | dGTP + Water -> Deoxyguanosine + triphosphate(5-) | cytosol | 3.1.5.1 | Clostridium_massilioamazoniensis_ND2.RAST.CDS.1104 | -
adenylate kinase (Inorganic triphosphate) | AMP + triphosphate(5-) <-> ADP + Diphosphate | cytosol | 2.7.4.3 | Clostridium_massilioamazoniensis_ND2.RAST.CDS.3050 | -
ribonucleoside-triphosphate reductase (CTP) | CTP + Reduced thioredoxin -> dCTP + Water + Oxidized thioredoxin | cytosol | 1.17.4.2 | Clostridium_massilioamazoniensis_ND2.RAST.CDS.1444 or Clostridium_massilioamazoniensis_ND2.RAST.CDS.3182 | -
Thymidine Kinase (ATP:Thymidine) | ATP + Thymidine -> ADP + dTMP + proton | cytosol | 2.7.1.145, 2.7.1.21 | Clostridium_massilioamazoniensis_ND2.RAST.CDS.2863 | -
DTMP Kinase | ATP + dTMP -> ADP + dTDP | cytosol | 2.7.4.12, 2.7.4.13, 2.7.4.9 | - | -
Nucleoside-Diphosphate Kinase (ATP:dTDP) | ATP + dTDP <-> ADP + dTTP | cytosol | 2.7.4.6 | - | -
UMP Kinase | ATP + UMP <-> ADP + UDP | cytosol | 2.7.4.14, 2.7.4.22, 2.7.4.4 | - | -

Genes: Clostridium_massilioamazoniensis_ND2.RAST.CDS.3050, Clostridium_massilioamazoniensis_ND2.RAST.CDS.1559, Clostridium_massilioamazoniensis_ND2.RAST.CDS.912, Clostridium_massilioamazoniensis_ND2.RAST.CDS.3371, Clostridium_massilioamazoniensis_ND2.RAST.CDS.2380, Clostridium_massilioamazoniensis_ND2.RAST.CDS.1524, Clostridium_massilioamazoniensis_ND2.RAST.CDS.1587, Clostridium_massilioamazoniensis_ND2.RAST.CDS.2070, Clostridium_massilioamazoniensis_ND2.RAST.CDS.3181, Clostridium_massilioamazoniensis_ND2.RAST.CDS.2357, Clostridium_massilioamazoniensis_ND2.RAST.CDS.3117, Clostridium_massilioamazoniensis_ND2.RAST.CDS.2863, Clostridium_massilioamazoniensis_ND2.RAST.CDS.2155, Clostridium_massilioamazoniensis_ND2.RAST.CDS.3163, Clostridium_massilioamazoniensis_ND2.RAST.CDS.2467, Clostridium_massilioamazoniensis_ND2.RAST.CDS.2399, Clostridium_massilioamazoniensis_ND2.RAST.CDS.380, Clostridium_massilioamazoniensis_ND2.RAST.CDS.377, Clostridium_massilioamazoniensis_ND2.RAST.CDS.381, Clostridium_massilioamazoniensis_ND2.RAST.CDS.382, Clostridium_massilioamazoniensis_ND2.RAST.CDS.2940, Clostridium_massilioamazoniensis_ND2.RAST.CDS.2571, Clostridium_massilioamazoniensis_ND2.RAST.CDS.1104, Clostridium_massilioamazoniensis_ND2.RAST.CDS.3026, Clostridium_massilioamazoniensis_ND2.RAST.CDS.3027, Clostridium_massilioamazoniensis_ND2.RAST.CDS.1444, Clostridium_massilioamazoniensis_ND2.RAST.CDS.3182